Organism: Bos taurus
Category: Metabolite Pathway / Metabolic
Propagated by homology from SMP0021170

Summary:
A triglyceride (TG, triacylglycerol, TAG, or triacylglyceride) is an ester derived from glycerol and three fatty acids. Triglycerides are the main constituents of body fat in humans and other animals, as well as vegetable fat. They are also present in the blood to enable the bidirectional transference of adipose fat and blood glucose from the liver, and are a major component of human skin oils. (Wikipedia) De novo biosynthesis of triglycerides is also known as the phosphatidic acid pathway, and it is mainly associated with the liver and adipose tissue. All membrane-localized enzymes are coloured dark green in the image. First, dihydroxyacetone phosphate (or glycerone phosphate) from glycolysis is used by the cytosolic enzyme glycerol-3-phosphate dehydrogenase [NAD(+)] to synthesize sn-glycerol 3-phosphate. Second, the mitochondrial outer membrane enzyme glycerol-3-phosphate acyltransferase esterifies an acyl-group to the sn-1 position of sn-glycerol 3-phosphate to form 1-acyl-sn-glycerol 3-phosphate (lysophosphatidic acid or LPA). The next three steps are localized to the endoplasmic reticulum membrane. The enzyme 1-acyl-sn-glycerol-3-phosphate acyltransferase converts LPA into phosphatidic acid (1,2-diacyl-sn-glycerol 3-phosphate) by esterifying an acyl-group to the sn-2 position of the glycerol backbone. Next, magnesium-dependent phosphatidate phosphatase catalyzes the conversion of phosphatidic acid into diacylglycerol. Last, the enzyme diacylglycerol O-acyltransferase synthesizes triacylglycerol from diacylglycerol and a fatty acyl-CoA.

References:
PMID 16305752, PMID 16276094, PMID 11860120, PMID 19393038, PMID 11827942, PMID 12077321

Pathway: De Novo Triacylglycerol Biosynthesis TG(14:1(9Z)/22:6(4Z,7Z,10Z,13Z,16Z,19Z)/20:4(5Z,8Z,11Z,14Z)) (SMP0154409)